Pathway: Bacterial chemotaxis - Vibrio sp. dhg
KEGG pathway vid02030
Organism: Vibrio sp. dhg (Prokaryotes > Bacteria > other Gammaproteobacteria > Vibrio)
The steps and any description are KEGG's general ones. This genome's genes are matched to them by orthology.
Only part of this genome's gene assignments is listed here.
Class: Cellular Processes > Cell motility

Interactions and regulation (reference wiring, genes placed by orthology)
* Key: -> activation, -| inhibition, => induced expression, =| repressed expression, --- binding, -+- dissociation, ..> indirect effect, -/- lost interaction, ... state change.
* DBX26_10385 [cheA] -> DBX26_10380 [cheB] (phosphorylation)
* DBX26_10380 [cheB] -> DBX26_07250 [mcp] group (DBX26_07250 [mcp], DBX26_08890 [mcp], DBX26_12915 [mcp], DBX26_19175 [mcp], DBX26_22150 [mcp]) (demethylation, inhibition)
* DBX26_07250 [mcp] group -> the complex of DBX26_10365 [cheW] + DBX26_10385 [cheA]
* DBX26_03780 [cheR] -> DBX26_07250 [mcp] group (methylation, inhibition)
* fliN ..> the complex of DBX26_03295 [motA] + motB
* Maltose -> DBX26_22400 [malE]
* D-Ribose -> DBX26_06610 [rbsB]/DBX26_17480 [rbsB]/DBX26_22900 [rbsB]

Genes
* DBX26_03780: chemotaxis protein CheR [K00575; EC 2.1.1.80]
* fliN (DBX26_10445): flagellar motor switch protein FliN [K02417]
* DBX26_03295: flagellar motor protein PomA [K02556]
* motB (DBX26_03300): (GenBank) flagellar motor protein MotB [K02557]
* DBX26_07250: methyl-accepting chemotaxis protein [K03406]
* DBX26_08890: methyl-accepting chemotaxis protein [K03406]
* DBX26_12915: chemotaxis protein [K03406]
* DBX26_19175: methyl-accepting chemotaxis protein [K03406]
* DBX26_22150: methyl-accepting chemotaxis protein [K03406]
* DBX26_10385: chemotaxis protein CheA [K03407; EC 2.7.13.3]
* DBX26_10365: chemotaxis protein CheW [K03408]
* DBX26_10380: chemotaxis response regulator protein-glutamate methylesterase [K03412; EC 3.1.1.61, 3.5.1.44]
* DBX26_22400: maltose/maltodextrin ABC transporter substrate-binding protein MalE [K10108]
* DBX26_06610: LacI family transcriptional regulator [K10439]
* DBX26_17480: ribose ABC transporter substrate-binding protein RbsB [K10439]
* DBX26_22900: LacI family transcriptional regulator [K10439]
